Valine, leucine and isoleucine degradation in Gardnerella vaginalis
Subsystem of 2702.179 (emmamglass/bacterialvaginosis_interactions), a genome-scale metabolic model of Gardnerella vaginalis. It holds 4 reactions and 3 genes.
The model file names no subsystems; reactions are grouped by the subsystem or pathway that their identifiers have in BiGG, VMH, KEGG or MetaCyc, so a group may be only a fragment of its pathway.
Identifiers like gva:HMPREF0424_0858 are KEGG genes, often of other species, which seem to stand in for this genome's matching genes.

reaction | equation | compartment | EC | gene rule | PMID
rxn38055_c: Valine Transaminase | 2-Oxoglutarate + L-Valine <=> L-Glutamate + 3-Methyl-2-oxobutanoate | cytosol | 2.6.1.42, 2.6.1.6 | gva:HMPREF0424_0858 | -
rxn38053_c: Isoleucine Transaminase | L-Isoleucine + 2-Oxoglutarate <=> 3MOP + L-Glutamate | cytosol | 2.6.1.42 | gva:HMPREF0424_0858 | -
rxn38054_c: BRANCHED-CHAINAMINOTRANSFERLEU-RXN | L-Leucine + 2-Oxoglutarate <=> 4MOP + L-Glutamate | cytosol | 2.6.1.42, 2.6.1.6, 2.6.1.67 | gva:HMPREF0424_0858 | -
rxn20619_c: Propionyl-Coa Carboxylase | ATP + Propionyl-CoA + H2CO3 => D-methylmalonyl-CoA + ADP + Phosphate + H+ | cytosol | 6.4.1.3 | gvh:HMPREF9231_0304 or gva:HMPREF0424_1199 | -

Genes: gva:HMPREF0424_0858, gvh:HMPREF9231_0304, gva:HMPREF0424_1199